One subsystem of model_modified (SysBioChalmers/EnzymeConstrained_humanModels), a genome-scale metabolic model of Homo sapiens: 2652 reactions and 556 genes (part 6 of 14).

- cysteine [extracellular] + methionine [cytosol] + Na+ [extracellular] => cysteine [cytosol] + methionine [extracellular] + Na+ [cytosol]. HMR_5711, encoded by SLC7A6. PMID 14770309, 14770310.
- cysteine [cytosol] + Na+ [extracellular] + serine [extracellular] => cysteine [extracellular] + Na+ [cytosol] + serine [cytosol]. HMR_5639, encoded by SLC7A6 or SLC1A5 or SLC1A4. PMID 14770309, 14770310.
- cysteine [extracellular] + Na+ [extracellular] + tryptophan [cytosol] => cysteine [cytosol] + Na+ [cytosol] + tryptophan [extracellular]. HMR_5712, encoded by SLC7A6. PMID 14770309, 14770310.
- cysteine [cytosol] + methionine [extracellular] + Na+ [extracellular] => cysteine [extracellular] + methionine [cytosol] + Na+ [cytosol]. HMR_5654, encoded by SLC7A6 or SLC7A5. PMID 14770309, 14770310.
- cysteine [extracellular] + Na+ [extracellular] + phenylalanine [cytosol] => cysteine [cytosol] + Na+ [cytosol] + phenylalanine [extracellular]. HMR_5713, encoded by SLC7A6. PMID 14770309, 14770310.
- cysteine [cytosol] + Na+ [extracellular] + tryptophan [extracellular] => cysteine [extracellular] + Na+ [cytosol] + tryptophan [cytosol]. HMR_5669, encoded by SLC7A6 or SLC7A5. PMID 14770309, 14770310.
- cysteine [extracellular] + Na+ [extracellular] + tyrosine [cytosol] => cysteine [cytosol] + Na+ [cytosol] + tyrosine [extracellular]. HMR_5714, encoded by SLC7A6. PMID 14770309, 14770310.
- cysteine [cytosol] + Na+ [extracellular] + phenylalanine [extracellular] => cysteine [extracellular] + Na+ [cytosol] + phenylalanine [cytosol]. HMR_5684, encoded by SLC7A6. PMID 14770309, 14770310.
- cysteine [extracellular] + leucine [cytosol] + Na+ [extracellular] => cysteine [cytosol] + leucine [extracellular] + Na+ [cytosol]. HMR_5715, encoded by SLC7A6. PMID 14770309, 14770310.
- cysteine [cytosol] + Na+ [extracellular] + tyrosine [extracellular] => cysteine [extracellular] + Na+ [cytosol] + tyrosine [cytosol]. HMR_5699, encoded by SLC7A6. PMID 14770309, 14770310.
- cysteine [extracellular] + Na+ [extracellular] + proline [cytosol] => cysteine [cytosol] + Na+ [cytosol] + proline [extracellular]. HMR_5716, encoded by SLC7A6. PMID 14770309, 14770310.
- cysteine [cytosol] + leucine [extracellular] + Na+ [extracellular] => cysteine [extracellular] + leucine [cytosol] + Na+ [cytosol]. HMR_5730, encoded by SLC7A6. PMID 14770309, 14770310.
- cysteine [extracellular] + Na+ [extracellular] + valine [cytosol] => cysteine [cytosol] + Na+ [cytosol] + valine [extracellular]. HMR_5718, encoded by SLC7A6. PMID 14770309, 14770310.
- cysteine [cytosol] + Na+ [extracellular] + proline [extracellular] => cysteine [extracellular] + Na+ [cytosol] + proline [cytosol]. HMR_5745, encoded by SLC7A6. PMID 14770309, 14770310.
- cysteine [extracellular] + Na+ [extracellular] + threonine [cytosol] => cysteine [cytosol] + Na+ [cytosol] + threonine [extracellular]. HMR_5719, encoded by SLC7A6 or SLC1A5 or SLC1A4 or SLC7A11. PMID 14770309, 14770310.
- cysteine [cytosol] + Na+ [extracellular] + valine [extracellular] => cysteine [extracellular] + Na+ [cytosol] + valine [cytosol]. HMR_5775, encoded by SLC7A6. PMID 14770309, 14770310.
- cysteine [extracellular] + homoserine [cytosol] + Na+ [extracellular] => cysteine [cytosol] + homoserine [extracellular] + Na+ [cytosol]. HMR_5720, encoded by SLC7A6. PMID 14770309, 14770310.
- cysteine [cytosol] + Na+ [extracellular] + threonine [extracellular] => cysteine [extracellular] + Na+ [cytosol] + threonine [cytosol]. HMR_5790, encoded by SLC7A6 or SLC1A5 or SLC1A4. PMID 14770309, 14770310.
- cysteine [extracellular] + isoleucine [cytosol] + Na+ [extracellular] => cysteine [cytosol] + isoleucine [extracellular] + Na+ [cytosol]. HMR_5721, encoded by SLC7A6. PMID 14770309, 14770310.
- cysteine [cytosol] + homoserine [extracellular] + Na+ [extracellular] => cysteine [extracellular] + homoserine [cytosol] + Na+ [cytosol]. HMR_5805, encoded by SLC7A6. PMID 14770309, 14770310.
- cysteine [extracellular] + lysine [cytosol] + Na+ [extracellular] => cysteine [cytosol] + lysine [extracellular] + Na+ [cytosol]. HMR_5867, encoded by SLC7A6. PMID 14770309, 14770310.
- cysteine [cytosol] + isoleucine [extracellular] + Na+ [extracellular] => cysteine [extracellular] + isoleucine [cytosol] + Na+ [cytosol]. HMR_5820, encoded by SLC7A6. PMID 14770309, 14770310.
- cysteine [extracellular] + Na+ [extracellular] + ornithine [cytosol] => cysteine [cytosol] + Na+ [cytosol] + ornithine [extracellular]. HMR_5869, encoded by SLC7A6. PMID 14770309, 14770310.
- cysteine [cytosol] + lysine [extracellular] => cysteine [extracellular] + lysine [cytosol]. HMR_5915, encoded by SLC7A9 or SLC7A6 or SLC3A1. PMID 14770309, 14770310.
- cysteine [extracellular] + histidine [cytosol] + Na+ [extracellular] => cysteine [cytosol] + histidine [extracellular] + Na+ [cytosol]. HMR_5870, encoded by SLC7A6. PMID 14770309, 14770310.
- cysteine [cytosol] + ornithine [extracellular] => cysteine [extracellular] + ornithine [cytosol]. HMR_5947, encoded by SLC7A9 or SLC7A6 or SLC3A1. PMID 14770309, 14770310.
- cysteine [extracellular] + Na+ [extracellular] => cysteine [cytosol] + Na+ [cytosol]. HMR_6377, encoded by SLC6A15 or SLC1A5 or SLC1A4 or SLC38A4 or SLC6A19 or SLC6A14. PMID 12845534, 10823827, 11452978, 15632147.
- cysteine [cytosol] + histidine [extracellular] => cysteine [extracellular] + histidine [cytosol]. HMR_5963, encoded by SLC7A9 or SLC7A6 or SLC3A1. PMID 14770309, 14770310.
- chloride [extracellular] + cysteine [extracellular] + 2 Na+ [extracellular] => chloride [cytosol] + cysteine [cytosol] + 2 Na+ [cytosol]. HMR_9599, encoded by SLC6A9 or SLC6A14.
- cysteine [extracellular] + H+ [cytosol] + Na+ [extracellular] <=> cysteine [cytosol] + H+ [extracellular] + Na+ [cytosol]. Transport of L-Cysteine with Symport of Sodium And Antiport of Proton by Snat5 Transporter, encoded by SLC38A5. PMID 12845534, 18195088.
- chloride [extracellular] + cysteine [extracellular] + Na+ [extracellular] => chloride [cytosol] + cysteine [cytosol] + Na+ [cytosol]. Cysteine Transport by B0At3, encoded by CLTRN.
- glutamine [extracellular] + histidine [cytosol] + Na+ [extracellular] => glutamine [cytosol] + histidine [extracellular] + Na+ [cytosol]. HMR_5840, encoded by SLC7A6. PMID 14770309, 14770310.
- glutamine [cytosol] + leucine [extracellular] + Na+ [extracellular] => glutamine [extracellular] + leucine [cytosol] + Na+ [cytosol]. HMR_5724, encoded by SLC7A6. PMID 14770309, 14770310.
- glutamine [extracellular] + leucine [cytosol] + Na+ [extracellular] => glutamine [cytosol] + leucine [extracellular] + Na+ [cytosol]. HMR_5625, encoded by SLC7A6 or SLC7A5. PMID 14770309, 14770310.
- glutamine [cytosol] + Na+ [extracellular] + proline [extracellular] => glutamine [extracellular] + Na+ [cytosol] + proline [cytosol]. HMR_5739, encoded by SLC7A6. PMID 14770309, 14770310.
- glutamine [extracellular] + Na+ [extracellular] + proline [cytosol] => glutamine [cytosol] + Na+ [cytosol] + proline [extracellular]. HMR_5626, encoded by SLC7A6 or SLC7A5. PMID 14770309, 14770310.
- glutamine [cytosol] + Na+ [extracellular] + valine [extracellular] => glutamine [extracellular] + Na+ [cytosol] + valine [cytosol]. HMR_5769, encoded by SLC7A6. PMID 14770309, 14770310.
- glutamine [extracellular] + Na+ [extracellular] + valine [cytosol] => glutamine [cytosol] + Na+ [cytosol] + valine [extracellular]. HMR_5628, encoded by SLC7A6 or SLC7A5. PMID 14770309, 14770310.
- glutamine [cytosol] + Na+ [extracellular] + threonine [extracellular] => glutamine [extracellular] + Na+ [cytosol] + threonine [cytosol]. HMR_5784, encoded by SLC7A6 or SLC1A5. PMID 14770309, 14770310.
- glutamine [extracellular] + Na+ [extracellular] + threonine [cytosol] => glutamine [cytosol] + Na+ [cytosol] + threonine [extracellular]. HMR_5629, encoded by SLC7A6 or SLC1A5. PMID 14770309, 14770310.
- glutamine [cytosol] + homoserine [extracellular] + Na+ [extracellular] => glutamine [extracellular] + homoserine [cytosol] + Na+ [cytosol]. HMR_5799, encoded by SLC7A6. PMID 14770309, 14770310.
- glutamine [extracellular] + homoserine [cytosol] + Na+ [extracellular] => glutamine [cytosol] + homoserine [extracellular] + Na+ [cytosol]. HMR_5630, encoded by SLC7A6 or SLC7A5. PMID 14770309, 14770310.
- glutamine [cytosol] + isoleucine [extracellular] + Na+ [extracellular] => glutamine [extracellular] + isoleucine [cytosol] + Na+ [cytosol]. HMR_5814, encoded by SLC7A6. PMID 14770309, 14770310.
- glutamine [extracellular] + isoleucine [cytosol] + Na+ [extracellular] => glutamine [cytosol] + isoleucine [extracellular] + Na+ [cytosol]. HMR_5631, encoded by SLC7A6 or SLC7A5. PMID 14770309, 14770310.
- glutamine [cytosol] + lysine [extracellular] => glutamine [extracellular] + lysine [cytosol]. HMR_5909, encoded by SLC7A9 or SLC7A6 or SLC3A1. PMID 14770309, 14770310.
- glutamine [extracellular] + lysine [cytosol] + Na+ [extracellular] => glutamine [cytosol] + lysine [extracellular] + Na+ [cytosol]. HMR_5837, encoded by SLC7A6. PMID 14770309, 14770310.
- glutamine [cytosol] + ornithine [extracellular] => glutamine [extracellular] + ornithine [cytosol]. HMR_5941, encoded by SLC7A9 or SLC7A6 or SLC3A1. PMID 14770309, 14770310.
- glutamine [extracellular] + Na+ [extracellular] + ornithine [cytosol] => glutamine [cytosol] + Na+ [cytosol] + ornithine [extracellular]. HMR_5839, encoded by SLC7A6. PMID 14770309, 14770310.
- glutamine [cytosol] + histidine [extracellular] => glutamine [extracellular] + histidine [cytosol]. HMR_5957, encoded by SLC7A9 or SLC7A6 or SLC3A1. PMID 14770309, 14770310.
- glutamine [extracellular] + H+ [cytosol] + Na+ [extracellular] => glutamine [cytosol] + H+ [extracellular] + Na+ [cytosol]. HMR_6380, encoded by SLC38A5 or SLC38A1 or SLC38A2 or SLC38A4 or SLC6A14. PMID 12845534.
- D-alanine [cytosol] + glutamine [extracellular] <=> D-alanine [extracellular] + glutamine [cytosol]. HMR_7643, encoded by SLC7A10 or SLC3A2.
- D-alanine [cytosol] + glycine [extracellular] <=> D-alanine [extracellular] + glycine [cytosol]. HMR_7644, encoded by SLC7A10 or SLC3A2.
- D-alanine [extracellular] + H+ [extracellular] => D-alanine [cytosol] + H+ [cytosol]. HMR_7645, encoded by SLC36A1.
- D-alanine [cytosol] => D-alanine [peroxisome]. HMR_7646, encoded by SLC36A1.
- D-alanine [extracellular] => D-alanine [cytosol]. HMR_9190, encoded by SLC7A10 or SLC3A2.
- glycine [cytosol] + Na+ [extracellular] + serine [extracellular] => glycine [extracellular] + Na+ [cytosol] + serine [cytosol]. HMR_5632, encoded by SLC7A6 or SLC7A5. PMID 14770309, 14770310.
- glycine [extracellular] + Na+ [extracellular] + serine [cytosol] => glycine [cytosol] + Na+ [cytosol] + serine [extracellular]. HMR_5589, encoded by SLC7A6 or SLC7A5. PMID 14770309, 14770310.
- glycine [cytosol] + methionine [extracellular] + Na+ [extracellular] => glycine [extracellular] + methionine [cytosol] + Na+ [cytosol]. HMR_5647, encoded by SLC7A6 or SLC7A5. PMID 14770309, 14770310.
- glycine [extracellular] + methionine [cytosol] + Na+ [extracellular] => glycine [cytosol] + methionine [extracellular] + Na+ [cytosol]. HMR_5590, encoded by SLC7A6 or SLC7A5. PMID 14770309, 14770310.
- glycine [cytosol] + Na+ [extracellular] + tryptophan [extracellular] => glycine [extracellular] + Na+ [cytosol] + tryptophan [cytosol]. HMR_5662, encoded by SLC7A6 or SLC7A5. PMID 14770309, 14770310.
- glycine [extracellular] + Na+ [extracellular] + tryptophan [cytosol] => glycine [cytosol] + Na+ [cytosol] + tryptophan [extracellular]. HMR_5591, encoded by SLC7A6 or SLC7A5. PMID 14770309, 14770310.
- glycine [cytosol] + Na+ [extracellular] + phenylalanine [extracellular] => glycine [extracellular] + Na+ [cytosol] + phenylalanine [cytosol]. HMR_5677, encoded by SLC7A6. PMID 14770309, 14770310.
- glycine [extracellular] + Na+ [extracellular] + phenylalanine [cytosol] => glycine [cytosol] + Na+ [cytosol] + phenylalanine [extracellular]. HMR_5592, encoded by SLC7A6 or SLC7A5. PMID 14770309, 14770310.
- glycine [cytosol] + Na+ [extracellular] + tyrosine [extracellular] => glycine [extracellular] + Na+ [cytosol] + tyrosine [cytosol]. HMR_5692, encoded by SLC7A6. PMID 14770309, 14770310.
- glycine [extracellular] + Na+ [extracellular] + tyrosine [cytosol] => glycine [cytosol] + Na+ [cytosol] + tyrosine [extracellular]. HMR_5593, encoded by SLC7A6 or SLC7A5. PMID 14770309, 14770310.
- glycine [cytosol] + leucine [extracellular] + Na+ [extracellular] => glycine [extracellular] + leucine [cytosol] + Na+ [cytosol]. HMR_5722, encoded by SLC7A6. PMID 14770309, 14770310.
- glycine [extracellular] + leucine [cytosol] + Na+ [extracellular] => glycine [cytosol] + leucine [extracellular] + Na+ [cytosol]. HMR_5595, encoded by SLC7A6 or SLC7A5. PMID 14770309, 14770310.
- glycine [cytosol] + Na+ [extracellular] + proline [extracellular] => glycine [extracellular] + Na+ [cytosol] + proline [cytosol]. HMR_5737, encoded by SLC7A6. PMID 14770309, 14770310.
- glycine [extracellular] + Na+ [extracellular] + proline [cytosol] => glycine [cytosol] + Na+ [cytosol] + proline [extracellular]. HMR_5596, encoded by SLC7A6 or SLC7A5. PMID 14770309, 14770310.
- glycine [cytosol] + Na+ [extracellular] + valine [extracellular] => glycine [extracellular] + Na+ [cytosol] + valine [cytosol]. HMR_5767, encoded by SLC7A6. PMID 14770309, 14770310.
- glycine [extracellular] + Na+ [extracellular] + valine [cytosol] => glycine [cytosol] + Na+ [cytosol] + valine [extracellular]. HMR_5598, encoded by SLC7A6 or SLC7A5. PMID 14770309, 14770310.
- glycine [cytosol] + Na+ [extracellular] + threonine [extracellular] => glycine [extracellular] + Na+ [cytosol] + threonine [cytosol]. HMR_5782, encoded by SLC7A6. PMID 14770309, 14770310.
- glycine [extracellular] + Na+ [extracellular] + threonine [cytosol] => glycine [cytosol] + Na+ [cytosol] + threonine [extracellular]. HMR_5599, encoded by SLC7A6 or SLC7A5. PMID 14770309, 14770310.
- glycine [cytosol] + homoserine [extracellular] + Na+ [extracellular] => glycine [extracellular] + homoserine [cytosol] + Na+ [cytosol]. HMR_5797, encoded by SLC7A6. PMID 14770309, 14770310.
- glycine [extracellular] + homoserine [cytosol] + Na+ [extracellular] => glycine [cytosol] + homoserine [extracellular] + Na+ [cytosol]. HMR_5600, encoded by SLC7A6 or SLC7A5. PMID 14770309, 14770310.
- glycine [cytosol] + isoleucine [extracellular] + Na+ [extracellular] => glycine [extracellular] + isoleucine [cytosol] + Na+ [cytosol]. HMR_5812, encoded by SLC7A6. PMID 14770309, 14770310.
- glycine [extracellular] + isoleucine [cytosol] + Na+ [extracellular] => glycine [cytosol] + isoleucine [extracellular] + Na+ [cytosol]. HMR_5601, encoded by SLC7A6 or SLC7A5. PMID 14770309, 14770310.
- glycine [cytosol] + lysine [extracellular] => glycine [extracellular] + lysine [cytosol]. HMR_5907, encoded by SLC7A9 or SLC7A6 or SLC3A1. PMID 14770309, 14770310.
- glycine [extracellular] + lysine [cytosol] + Na+ [extracellular] => glycine [cytosol] + lysine [extracellular] + Na+ [cytosol]. HMR_5827, encoded by SLC7A6. PMID 14770309, 14770310.
- glycine [cytosol] + ornithine [extracellular] => glycine [extracellular] + ornithine [cytosol]. HMR_5939, encoded by SLC7A9 or SLC7A6 or SLC3A1. PMID 14770309, 14770310.
- glycine [extracellular] + Na+ [extracellular] + ornithine [cytosol] => glycine [cytosol] + Na+ [cytosol] + ornithine [extracellular]. HMR_5829, encoded by SLC7A6. PMID 14770309, 14770310.
- glycine [cytosol] + histidine [extracellular] => glycine [extracellular] + histidine [cytosol]. HMR_5955, encoded by SLC7A9 or SLC7A6 or SLC3A1. PMID 14770309, 14770310.
- glycine [extracellular] + H+ [extracellular] => glycine [cytosol] + H+ [cytosol]. HMR_6371, encoded by SLC36A1 or SLC36A4. PMID 12748860.
- ATP [cytosol] + 3 glycine [cytosol] + H2O [cytosol] => ADP [cytosol] + 3 glycine [extracellular] + Pi [cytosol]. HMR_7737, encoded by SLC32A1.
- D-serine [cytosol] + glycine [extracellular] <=> D-serine [extracellular] + glycine [cytosol]. HMR_8734, encoded by SLC7A10 or SLC3A2.
- D-serine [cytosol] + glutamine [extracellular] <=> D-serine [extracellular] + glutamine [cytosol]. HMR_8733, encoded by SLC7A10 or SLC3A2.
- D-serine [extracellular] => D-serine [cytosol]. HMR 9191, encoded by SLC7A10 or SLC3A2.
- glutamine [cytosol] + H+ [inner mitochondria] => glutamine [mitochondria] + H+ [mitochondria]. HMR_5101, no gene assigned. PMID 11004451, 2015813.
- glycine [lysosome] + H+ [lysosome] <=> glycine [cytosol] + H+ [cytosol]. Transport of Glycine   via Proton Symport, Reversible, Lysosomal (EC 2.7.1.31), encoded by SLC36A1. PMID 11390972, 11959859.
- ATP [cytosol] + glycine [cytosol] + H2O [cytosol] => ADP [cytosol] + glycine [extracellular] + H+ [cytosol] + Pi [cytosol]. Secretion of Glycine  via Secretory Vesicle (ATP Driven), encoded by SLC32A1. PMID 12750892, 15383652.
- glycine [extracellular] + H+ [cytosol] + Na+ [extracellular] => glycine [cytosol] + H+ [extracellular] + Na+ [cytosol]. HMR_9606, encoded by SLC38A5.
- H2O + Glycyl-Glycine <=> 2 glycine in the cytosol. Hydrolysis of Glycylycine for Uptake, encoded by CNDP2 or CNDP1. PMID 6993048, 4919261, 20178671, 12473676.
- H2O + Glycylsarcosine <=> glycine + sarcosine in the cytosol. Hydrolysis of Glycylsarcosine for Uptake, encoded by TPP1. PMID 6746633, 4778946, 7171621, 3293467.
- H2O + L-Prolinylglycine <=> glycine + proline in the cytosol. Hydrolysis of Glycylproline, encoded by PEPD. PMID 15552267.
- H2O + Glycylleucine <=> glycine + leucine in the cytosol. Hydrolysis of Glycylleucine (EC 3.4.11.2), encoded by DPEP1 or CNDP2. PMID 4074331, 964683.
- H2O + Glycylproline <=> glycine + proline in the cytosol. Hydrolysis of Prolylglycine (EC 3.4.13.18), encoded by PEPD. PMID 14580160, 2317925, 18340504.
- proline [cytosol] => proline [extracellular]. HMR_5087, encoded by SLC7A2 or SLC7A8 or SLC7A5 or SLC36A1 or SLC7A1 or SLC43A1 or SLC7A7 or SLC7A3 or SLC43A2. PMID 12930836, 16288981, 911815, 10049700, 10574970, 11389679, 11557028, 11564694, 12824232, 14574404.
- Na+ [extracellular] + proline [extracellular] => Na+ [cytosol] + proline [cytosol]. HMR_5322, encoded by SLC6A7 or SLC6A15 or SLC38A1 or SLC38A2 or SLC38A4 or SLC6A20. PMID 12845534, 10823827, 11452978, 15632147.
- proline [cytosol] + serine [extracellular] <=> proline [extracellular] + serine [cytosol]. HMR_5506, encoded by SLC7A5. PMID 14770309, 14770310.
- methionine [cytosol] + proline [extracellular] <=> methionine [extracellular] + proline [cytosol]. HMR_5517, encoded by SLC7A5. PMID 14770309, 14770310.
- methionine [cytosol] + serine [extracellular] <=> methionine [extracellular] + serine [cytosol]. HMR_5500, encoded by SLC7A5. PMID 14770309, 14770310.
- methionine [cytosol] + tryptophan [extracellular] <=> methionine [extracellular] + tryptophan [cytosol]. HMR_5512, encoded by SLC7A5. PMID 14770309, 14770310.
- methionine [cytosol] + phenylalanine [extracellular] <=> methionine [extracellular] + phenylalanine [cytosol]. HMR_5513, encoded by SLC7A5. PMID 14770309, 14770310.
- methionine [cytosol] + tyrosine [extracellular] <=> methionine [extracellular] + tyrosine [cytosol]. HMR_5514, encoded by SLC7A5. PMID 14770309, 14770310.
- leucine [cytosol] + methionine [extracellular] <=> leucine [extracellular] + methionine [cytosol]. HMR_5516, encoded by SLC7A5 or SLC3A2. PMID 14770309, 14770310.
- leucine [cytosol] <=> leucine [extracellular]. HMR_5085, encoded by SLC7A2 or SLC7A8 or SLC7A5 or SLC36A1 or SLC7A1 or SLC43A1 or SLC7A7 or SLC7A3 or SLC43A2 or SLC3A2. PMID 12930836, 16288981, 911815, 10049700, 10574970, 11389679, 11557028, 11564694, 12824232, 14574404.
- leucine [extracellular] + Na+ [extracellular] => leucine [cytosol] + Na+ [cytosol]. HMR_5315, encoded by SLC7A2 or SLC6A15 or SLC38A1 or SLC38A2 or SLC38A4 or SLC7A1 or SLC7A3 or SLC3A2 or SLC6A19 or SLC6A14. PMID 12930836, 17322374.
- leucine [cytosol] + serine [extracellular] <=> leucine [extracellular] + serine [cytosol]. HMR_5505, encoded by SLC7A5. PMID 14770309, 14770310.
- leucine [cytosol] + tryptophan [extracellular] <=> leucine [extracellular] + tryptophan [cytosol]. HMR_5526, encoded by SLC7A5. PMID 14770309, 14770310.
- leucine [cytosol] + phenylalanine [extracellular] <=> leucine [extracellular] + phenylalanine [cytosol]. HMR_5535, encoded by SLC7A5 or ABCA1. PMID 14770309, 14770310.
- leucine [cytosol] + tyrosine [extracellular] <=> leucine [extracellular] + tyrosine [cytosol]. HMR_5543, encoded by SLC7A5. PMID 14770309, 14770310.
- leucine [cytosol] + proline [extracellular] <=> leucine [extracellular] + proline [cytosol]. HMR_5557, encoded by SLC7A5. PMID 14770309, 14770310.
- leucine [cytosol] + valine [extracellular] <=> leucine [extracellular] + valine [cytosol]. HMR_5559, encoded by SLC7A5. PMID 14770309, 14770310.
- leucine [cytosol] + threonine [extracellular] <=> leucine [extracellular] + threonine [cytosol]. HMR_5560, encoded by SLC7A5. PMID 14770309, 14770310.
- homoserine [cytosol] + leucine [extracellular] <=> homoserine [extracellular] + leucine [cytosol]. HMR_5561, encoded by SLC7A5. PMID 14770309, 14770310.
- homoserine [cytosol] <=> homoserine [extracellular]. HMR_5441, encoded by SLC43A1. PMID 12930836, 16288981, 911815, 10049700, 10574970, 11389679, 11557028, 11564694, 12824232, 14574404.
- homoserine [cytosol] + serine [extracellular] <=> homoserine [extracellular] + serine [cytosol]. HMR_5510, encoded by SLC7A5. PMID 14770309, 14770310.
- homoserine [cytosol] + methionine [extracellular] <=> homoserine [extracellular] + methionine [cytosol]. HMR_5521, encoded by SLC7A5. PMID 14770309, 14770310.
- homoserine [cytosol] + tryptophan [extracellular] <=> homoserine [extracellular] + tryptophan [cytosol]. HMR_5531, encoded by SLC7A5 or ABCA1. PMID 14770309, 14770310.
- homoserine [cytosol] + phenylalanine [extracellular] <=> homoserine [extracellular] + phenylalanine [cytosol]. HMR_5540, encoded by SLC7A5 or ABCA1. PMID 14770309, 14770310.
- homoserine [cytosol] + tyrosine [extracellular] <=> homoserine [extracellular] + tyrosine [cytosol]. HMR_5548, encoded by SLC7A5. PMID 14770309, 14770310.
- homoserine [cytosol] + proline [extracellular] <=> homoserine [extracellular] + proline [cytosol]. HMR_5566, encoded by SLC7A5. PMID 14770309, 14770310.
- homoserine [cytosol] + valine [extracellular] <=> homoserine [extracellular] + valine [cytosol]. HMR_5573, encoded by SLC7A5. PMID 14770309, 14770310.
- homoserine [cytosol] + threonine [extracellular] <=> homoserine [extracellular] + threonine [cytosol]. HMR_5575, encoded by SLC7A5. PMID 14770309, 14770310.
- homoserine [cytosol] + isoleucine [extracellular] <=> homoserine [extracellular] + isoleucine [cytosol]. HMR_5577, encoded by SLC7A5. PMID 14770309, 14770310.
- homoserine [extracellular] + Na+ [extracellular] + serine [cytosol] => homoserine [cytosol] + Na+ [cytosol] + serine [extracellular]. HMR_5800, encoded by SLC7A6. PMID 14770309, 14770310.
- homoserine [cytosol] + Na+ [extracellular] + serine [extracellular] => homoserine [extracellular] + Na+ [cytosol] + serine [cytosol]. HMR_5645, encoded by SLC7A6 or SLC7A5. PMID 14770309, 14770310.
- homoserine [extracellular] + methionine [cytosol] + Na+ [extracellular] => homoserine [cytosol] + methionine [extracellular] + Na+ [cytosol]. HMR_5801, encoded by SLC7A6. PMID 14770309, 14770310.
- homoserine [cytosol] + methionine [extracellular] + Na+ [extracellular] => homoserine [extracellular] + methionine [cytosol] + Na+ [cytosol]. HMR_5660, encoded by SLC7A6 or SLC7A5. PMID 14770309, 14770310.
- homoserine [extracellular] + Na+ [extracellular] + tryptophan [cytosol] => homoserine [cytosol] + Na+ [cytosol] + tryptophan [extracellular]. HMR_5802, encoded by SLC7A6. PMID 14770309, 14770310.
- homoserine [cytosol] + Na+ [extracellular] + tryptophan [extracellular] => homoserine [extracellular] + Na+ [cytosol] + tryptophan [cytosol]. HMR_5675, encoded by SLC7A6 or SLC7A5. PMID 14770309, 14770310.
- homoserine [extracellular] + Na+ [extracellular] + phenylalanine [cytosol] => homoserine [cytosol] + Na+ [cytosol] + phenylalanine [extracellular]. HMR_5803, encoded by SLC7A6. PMID 14770309, 14770310.
- homoserine [cytosol] + Na+ [extracellular] + phenylalanine [extracellular] => homoserine [extracellular] + Na+ [cytosol] + phenylalanine [cytosol]. HMR_5690, encoded by SLC7A6. PMID 14770309, 14770310.
- homoserine [extracellular] + Na+ [extracellular] + tyrosine [cytosol] => homoserine [cytosol] + Na+ [cytosol] + tyrosine [extracellular]. HMR_5804, encoded by SLC7A6. PMID 14770309, 14770310.
- homoserine [cytosol] + Na+ [extracellular] + tyrosine [extracellular] => homoserine [extracellular] + Na+ [cytosol] + tyrosine [cytosol]. HMR_5705, encoded by SLC7A6. PMID 14770309, 14770310.
- homoserine [extracellular] + leucine [cytosol] + Na+ [extracellular] => homoserine [cytosol] + leucine [extracellular] + Na+ [cytosol]. HMR_5806, encoded by SLC7A6. PMID 14770309, 14770310.
- homoserine [cytosol] + leucine [extracellular] + Na+ [extracellular] => homoserine [extracellular] + leucine [cytosol] + Na+ [cytosol]. HMR_5735, encoded by SLC7A6. PMID 14770309, 14770310.
- homoserine [extracellular] + Na+ [extracellular] + proline [cytosol] => homoserine [cytosol] + Na+ [cytosol] + proline [extracellular]. HMR_5807, encoded by SLC7A6. PMID 14770309, 14770310.
- homoserine [cytosol] + Na+ [extracellular] + proline [extracellular] => homoserine [extracellular] + Na+ [cytosol] + proline [cytosol]. HMR_5750, encoded by SLC7A6. PMID 14770309, 14770310.
- homoserine [extracellular] + Na+ [extracellular] + valine [cytosol] => homoserine [cytosol] + Na+ [cytosol] + valine [extracellular]. HMR_5809, encoded by SLC7A6. PMID 14770309, 14770310.
- homoserine [cytosol] + Na+ [extracellular] + valine [extracellular] => homoserine [extracellular] + Na+ [cytosol] + valine [cytosol]. HMR_5780, encoded by SLC7A6. PMID 14770309, 14770310.
- homoserine [extracellular] + Na+ [extracellular] + threonine [cytosol] => homoserine [cytosol] + Na+ [cytosol] + threonine [extracellular]. HMR_5810, encoded by SLC7A6. PMID 14770309, 14770310.
- homoserine [cytosol] + Na+ [extracellular] + threonine [extracellular] => homoserine [extracellular] + Na+ [cytosol] + threonine [cytosol]. HMR_5795, encoded by SLC7A6. PMID 14770309, 14770310.
- homoserine [extracellular] + isoleucine [cytosol] + Na+ [extracellular] => homoserine [cytosol] + isoleucine [extracellular] + Na+ [cytosol]. HMR_5811, encoded by SLC7A6. PMID 14770309, 14770310.
- homoserine [cytosol] + isoleucine [extracellular] + Na+ [extracellular] => homoserine [extracellular] + isoleucine [cytosol] + Na+ [cytosol]. HMR_5826, encoded by SLC7A6. PMID 14770309, 14770310.
- homoserine [extracellular] + lysine [cytosol] + Na+ [extracellular] => homoserine [cytosol] + lysine [extracellular] + Na+ [cytosol]. HMR_5897, encoded by SLC7A6. PMID 14770309, 14770310.
- homoserine [cytosol] + lysine [extracellular] => homoserine [extracellular] + lysine [cytosol]. HMR_5921, encoded by SLC7A9 or SLC7A6 or SLC3A1. PMID 14770309, 14770310.
- homoserine [extracellular] + Na+ [extracellular] + ornithine [cytosol] => homoserine [cytosol] + Na+ [cytosol] + ornithine [extracellular]. HMR_5899, encoded by SLC7A6. PMID 14770309, 14770310.
- homoserine [cytosol] + ornithine [extracellular] => homoserine [extracellular] + ornithine [cytosol]. HMR_5953, encoded by SLC7A9 or SLC7A6 or SLC3A1. PMID 14770309, 14770310.
- histidine [cytosol] + homoserine [extracellular] + Na+ [extracellular] => histidine [extracellular] + homoserine [cytosol] + Na+ [cytosol]. HMR_5900, encoded by SLC7A6. PMID 14770309, 14770310.
- histidine [extracellular] + serine [cytosol] => histidine [cytosol] + serine [extracellular]. HMR_5958, encoded by SLC7A9 or SLC7A6 or SLC3A1. PMID 14770309, 14770310.
- histidine [cytosol] + Na+ [extracellular] + serine [extracellular] => histidine [extracellular] + Na+ [cytosol] + serine [cytosol]. HMR_5845, encoded by SLC7A6. PMID 14770309, 14770310.
- histidine [extracellular] + methionine [cytosol] => histidine [cytosol] + methionine [extracellular]. HMR_5959, encoded by SLC7A9 or SLC7A6 or SLC3A1. PMID 14770309, 14770310.
- histidine [cytosol] + methionine [extracellular] + Na+ [extracellular] => histidine [extracellular] + methionine [cytosol] + Na+ [cytosol]. HMR_5850, encoded by SLC7A6. PMID 14770309, 14770310.
- histidine [extracellular] + tryptophan [cytosol] => histidine [cytosol] + tryptophan [extracellular]. HMR_5960, encoded by SLC7A9 or SLC7A6 or SLC3A1. PMID 14770309, 14770310.
- histidine [cytosol] + Na+ [extracellular] + tryptophan [extracellular] => histidine [extracellular] + Na+ [cytosol] + tryptophan [cytosol]. HMR_5855, encoded by SLC7A6. PMID 14770309, 14770310.
- histidine [extracellular] + phenylalanine [cytosol] => histidine [cytosol] + phenylalanine [extracellular]. HMR_5961, encoded by SLC7A9 or SLC7A6 or SLC3A1. PMID 14770309, 14770310.
- histidine [cytosol] + Na+ [extracellular] + phenylalanine [extracellular] => histidine [extracellular] + Na+ [cytosol] + phenylalanine [cytosol]. HMR_5860, encoded by SLC7A6. PMID 14770309, 14770310.
- histidine [extracellular] + tyrosine [cytosol] => histidine [cytosol] + tyrosine [extracellular]. HMR_5962, encoded by SLC7A9 or SLC7A6 or SLC3A1. PMID 14770309, 14770310.
- histidine [cytosol] + Na+ [extracellular] + tyrosine [extracellular] => histidine [extracellular] + Na+ [cytosol] + tyrosine [cytosol]. HMR_5865, encoded by SLC7A6. PMID 14770309, 14770310.
- histidine [extracellular] + leucine [cytosol] => histidine [cytosol] + leucine [extracellular]. HMR_5964, encoded by SLC7A9 or SLC7A6 or SLC3A1. PMID 14770309, 14770310.
- histidine [cytosol] + leucine [extracellular] + Na+ [extracellular] => histidine [extracellular] + leucine [cytosol] + Na+ [cytosol]. HMR_5875, encoded by SLC7A6. PMID 14770309, 14770310.
- histidine [extracellular] + proline [cytosol] => histidine [cytosol] + proline [extracellular]. HMR_5965, encoded by SLC7A9 or SLC7A6 or SLC3A1. PMID 14770309, 14770310.
- histidine [cytosol] + Na+ [extracellular] + proline [extracellular] => histidine [extracellular] + Na+ [cytosol] + proline [cytosol]. HMR_5880, encoded by SLC7A6. PMID 14770309, 14770310.
- histidine [extracellular] + valine [cytosol] => histidine [cytosol] + valine [extracellular]. HMR_5967, encoded by SLC7A9 or SLC7A6 or SLC3A1. PMID 14770309, 14770310.
- histidine [cytosol] + Na+ [extracellular] + valine [extracellular] => histidine [extracellular] + Na+ [cytosol] + valine [cytosol]. HMR_5890, encoded by SLC7A6. PMID 14770309, 14770310.
- histidine [extracellular] + threonine [cytosol] => histidine [cytosol] + threonine [extracellular]. HMR_5968, encoded by SLC7A9 or SLC7A6 or SLC3A1. PMID 14770309, 14770310.
- histidine [cytosol] + Na+ [extracellular] + threonine [extracellular] => histidine [extracellular] + Na+ [cytosol] + threonine [cytosol]. HMR_5895, encoded by SLC7A6. PMID 14770309, 14770310.
- histidine [extracellular] + homoserine [cytosol] => histidine [cytosol] + homoserine [extracellular]. HMR_5969, encoded by SLC7A9 or SLC7A6 or SLC3A1. PMID 14770309, 14770310.
- histidine [cytosol] + isoleucine [extracellular] + Na+ [extracellular] => histidine [extracellular] + isoleucine [cytosol] + Na+ [cytosol]. HMR_5905, encoded by SLC7A6. PMID 14770309, 14770310.
- histidine [extracellular] + isoleucine [cytosol] => histidine [cytosol] + isoleucine [extracellular]. HMR_5970, encoded by SLC7A9 or SLC7A6 or SLC3A1. PMID 14770309, 14770310.
- H+ [cytosol] + histidine [cytosol] + ornithine [mitochondria] => H+ [mitochondria] + histidine [mitochondria] + ornithine [cytosol]. HMR_6313, encoded by SLC25A15. PMID 14598172.
- histidine [mitochondria] + ornithine [cytosol] + H+ [inner mitochondria] => H+ [mitochondria] + histidine [cytosol] + ornithine [mitochondria]. HMR_6314, encoded by SLC25A15. PMID 14598172.
- H+ [cytosol] + ornithine [mitochondria] => H+ [mitochondria] + ornithine [cytosol]. HMR_5105, encoded by SLC25A15. PMID 14598172, 8132483.
- Na+ [extracellular] + ornithine [cytosol] + serine [extracellular] => Na+ [cytosol] + ornithine [extracellular] + serine [cytosol]. HMR_5844, encoded by SLC7A6. PMID 14770309, 14770310.
- ornithine [extracellular] => ornithine [cytosol]. HMR_5094, encoded by SLC7A2 or SLC38A4 or SLC7A1 or SLC7A3. PMID 14770310, 11004451, 15465786, 16082501, 17466261, 7718542, 10049700, 10072483, 10391915, 10574970, 11311135, 11389679, 11557028, 11564694, 11742812, 11827462, 12117417, 12824232, 14574404, 7690540, 9751058, 9759917, 12883891, 16288981, 1904693, 4424190, 6432599, 9868191.
- methionine [extracellular] + Na+ [extracellular] + ornithine [cytosol] => methionine [cytosol] + Na+ [cytosol] + ornithine [extracellular]. HMR_5849, encoded by SLC7A6. PMID 14770309, 14770310.
- methionine [cytosol] + valine [extracellular] <=> methionine [extracellular] + valine [cytosol]. HMR_5519, encoded by SLC7A5. PMID 14770309, 14770310.
- methionine [cytosol] + threonine [extracellular] <=> methionine [extracellular] + threonine [cytosol]. HMR_5520, encoded by SLC7A5. PMID 14770309, 14770310.
- isoleucine [cytosol] + methionine [extracellular] <=> isoleucine [extracellular] + methionine [cytosol]. HMR_5522, encoded by SLC7A5. PMID 14770309, 14770310.
- isoleucine [cytosol] <=> isoleucine [extracellular]. HMR_5092, encoded by SLC7A2 or SLC7A8 or SLC7A5 or SLC36A1 or SLC7A1 or SLC43A1 or SLC7A7 or SLC7A3 or SLC43A2 or SLC3A2. PMID 12930836, 16288981, 911815, 10049700, 10574970, 11389679, 11557028, 11564694, 12824232, 14574404.
- isoleucine [extracellular] + Na+ [extracellular] => isoleucine [cytosol] + Na+ [cytosol]. HMR_5316, encoded by SLC6A15 or SLC6A19 or SLC6A14. PMID 12930836, 17322374.
- isoleucine [cytosol] + serine [extracellular] <=> isoleucine [extracellular] + serine [cytosol]. HMR_5511, encoded by SLC7A5. PMID 14770309, 14770310.
- isoleucine [cytosol] + tryptophan [extracellular] <=> isoleucine [extracellular] + tryptophan [cytosol]. HMR_5532, encoded by SLC7A5 or ABCA1. PMID 14770309, 14770310.
- isoleucine [cytosol] + phenylalanine [extracellular] <=> isoleucine [extracellular] + phenylalanine [cytosol]. HMR_5541, encoded by SLC7A5 or ABCA1. PMID 14770309, 14770310.
- isoleucine [cytosol] + tyrosine [extracellular] <=> isoleucine [extracellular] + tyrosine [cytosol]. HMR_5549, encoded by SLC7A5. PMID 14770309, 14770310.
- isoleucine [cytosol] + leucine [extracellular] <=> isoleucine [extracellular] + leucine [cytosol]. HMR_5562, encoded by SLC7A5. PMID 14770309, 14770310.
- isoleucine [cytosol] + proline [extracellular] <=> isoleucine [extracellular] + proline [cytosol]. HMR_5567, encoded by SLC7A5. PMID 14770309, 14770310.
- isoleucine [cytosol] + valine [extracellular] <=> isoleucine [extracellular] + valine [cytosol]. HMR_5574, encoded by SLC7A5. PMID 14770309, 14770310.
- isoleucine [cytosol] + threonine [extracellular] <=> isoleucine [extracellular] + threonine [cytosol]. HMR_5576, encoded by SLC7A5. PMID 14770309, 14770310.
- isoleucine [extracellular] + Na+ [extracellular] + serine [cytosol] => isoleucine [cytosol] + Na+ [cytosol] + serine [extracellular]. HMR_5815, encoded by SLC7A6. PMID 14770309, 14770310.
- isoleucine [cytosol] + Na+ [extracellular] + serine [extracellular] => isoleucine [extracellular] + Na+ [cytosol] + serine [cytosol]. HMR_5646, encoded by SLC7A6 or SLC7A5. PMID 14770309, 14770310.
- isoleucine [extracellular] + methionine [cytosol] + Na+ [extracellular] => isoleucine [cytosol] + methionine [extracellular] + Na+ [cytosol]. HMR_5816, encoded by SLC7A6. PMID 14770309, 14770310.
- isoleucine [cytosol] + methionine [extracellular] + Na+ [extracellular] => isoleucine [extracellular] + methionine [cytosol] + Na+ [cytosol]. HMR_5661, encoded by SLC7A6 or SLC7A5. PMID 14770309, 14770310.
- isoleucine [extracellular] + Na+ [extracellular] + tryptophan [cytosol] => isoleucine [cytosol] + Na+ [cytosol] + tryptophan [extracellular]. HMR_5817, encoded by SLC7A6. PMID 14770309, 14770310.
- isoleucine [cytosol] + Na+ [extracellular] + tryptophan [extracellular] => isoleucine [extracellular] + Na+ [cytosol] + tryptophan [cytosol]. HMR_5676, encoded by SLC7A6 or SLC7A5. PMID 14770309, 14770310.
- isoleucine [extracellular] + Na+ [extracellular] + phenylalanine [cytosol] => isoleucine [cytosol] + Na+ [cytosol] + phenylalanine [extracellular]. HMR_5818, encoded by SLC7A6. PMID 14770309, 14770310.
- isoleucine [cytosol] + Na+ [extracellular] + phenylalanine [extracellular] => isoleucine [extracellular] + Na+ [cytosol] + phenylalanine [cytosol]. HMR_5691, encoded by SLC7A6. PMID 14770309, 14770310.

Subsystem: Transport reactions